Synthesis and degradation of ketone bodies in Helicobacter pylori (strain F30)
Subsystem of Path2Models BMID000000142152, a genome-scale metabolic model of Helicobacter pylori (strain F30). It holds 2 reactions and 3 genes.
The model assigns no subsystems; reactions are grouped by the KEGG pathway of their KEGG reaction, so a group may be only a fragment of its pathway. Arrows are two-way because the pipeline did not curate directions.

reaction | equation | compartment | EC | gene rule | PMID
MNXR3946_i: succinyl-CoA:acetoacetate CoA-transferase | acetoacetate + succinyl-CoA(5-) ⇌ acetoacetyl-CoA(4-) + succinate(2-) | intracellular | 2.8.3.5 | HPF30_0640 or HPF30_0641 | -
MNXR341_i: Acetyl-CoA:acetyl-CoA C-acetyltransferase | CoA + acetoacetyl-CoA(4-) ⇌ 2 acetyl-CoA(4-) | intracellular | 2.3.1.16, 2.3.1.9 | HPF30_0642 | -

Genes: HPF30_0642, HPF30_0640, HPF30_0641